(42) Vitamin B3 in an organism or community that the file does not name
Subsystem of bacc_sp_cf (Porthmeus/MeMoMe), a genome-scale metabolic model of an organism or community that the file does not name. It holds 4 reactions.

1. L-Aspartic acid:oxygen oxidoreductase (deaminating), EC 1.4.3.16, 1.4.3.2
   H2O + O2 + L-Aspartate → H2O2 + Oxaloacetate + NH3  (cytosol)

2. L-aspartate oxidase, EC 1.4.3.16
   O2 + L-Aspartate → H+ + H2O2 + Iminoaspartate  (cytosol)

3. quinolinate synthase, EC 2.5.1.72
   Glycerone-phosphate + Iminoaspartate → 2 H2O + Phosphate + Quinolinate  (cytosol)

4. L-aspartate:NADP+ oxidoreductase (deaminating), EC 1.4.1.21
   NADP + L-Aspartate → 2 H+ + NADPH + Iminoaspartate  (cytosol)